# Biosynthesis of cofactors - Pimephales promelas (fathead minnow)
KEGG pathway pprm01240
Organism: Pimephales promelas (fathead minnow) (Eukaryotes > Animals > Fishes > Cypriniformes)
Derived from the reference map by orthology, which does not show that the pathway is active here.
Class: Pathway map

Ubiquinone biosynthesis, eukaryotes, 4-hydroxybenzoate + polyprenyl-PP => ubiquinone (module M00128, complete in this genome)
Step 1: 4-Hydroxybenzoate + all-trans-Polyprenyl diphosphate => 4-Hydroxy-3-polyprenylbenzoate. all-trans-Polyprenyl diphosphate + 4-Hydroxybenzoate <=> 4-Hydroxy-3-polyprenylbenzoate + Diphosphate (R05000, EC 2.5.1.39). Catalysed by 4-hydroxybenzoate polyprenyltransferase: coq2 (120472045).
Step 2: 4-Hydroxy-3-polyprenylbenzoate => 3,4-Dihydroxy-5-polyprenylbenzoate. 4-Hydroxy-3-polyprenylbenzoate + 2 Reduced [2Fe-2S] ferredoxin + Oxygen + 2 H+ <=> 3,4-Dihydroxy-5-polyprenylbenzoate + 2 Oxidized [2Fe-2S] ferredoxin + H2O (R08770, EC 1.14.15.45). Catalysed by 4-hydroxy-3-polyprenylbenzoate 5-hydroxylase / 2-methoxy-6-polyprenylphenol 4-hydroxylase: coq6 (120476045).
Step 3: 3,4-Dihydroxy-5-polyprenylbenzoate => 3-Methoxy-4-hydroxy-5-polyprenylbenzoate. 3,4-Dihydroxy-5-polyprenylbenzoate + S-Adenosyl-L-methionine <=> 3-Methoxy-4-hydroxy-5-polyprenylbenzoate + S-Adenosyl-L-homocysteine (R08771, EC 2.1.1.114). Catalysed by polyprenyldihydroxybenzoate methyltransferase / 3-demethylubiquinol 3-O-methyltransferase: coq3 (120484812).
Step 4: 3-Methoxy-4-hydroxy-5-polyprenylbenzoate => 2-Polyprenyl-6-methoxyphenol. 3-Methoxy-4-hydroxy-5-polyprenylbenzoate <=> 2-Polyprenyl-6-methoxyphenol + CO2 (R08772, EC 4.1.1.130). Catalysed by 4-hydroxy-3-methoxy-5-polyprenylbenzoate decarboxylase: coq4 (120471955).
Step 5: 2-Polyprenyl-6-methoxyphenol => 2-Methoxy-6-all-trans-polyprenyl-1,4-benzoquinol. 2-Polyprenyl-6-methoxyphenol + 2 Reduced [2Fe-2S] ferredoxin + Oxygen + 2 H+ <=> 2-Methoxy-6-all-trans-polyprenyl-1,4-benzoquinol + 2 Oxidized [2Fe-2S] ferredoxin + H2O (R13426, EC 1.14.15.46). Catalysed by 4-hydroxy-3-polyprenylbenzoate 5-hydroxylase / 2-methoxy-6-polyprenylphenol 4-hydroxylase: coq6.
Step 6: 2-Methoxy-6-all-trans-polyprenyl-1,4-benzoquinol => 5-Methoxy-2-methyl-3-(all-trans-polyprenyl)benzene-1,4-diol. S-Adenosyl-L-methionine + 2-Methoxy-6-all-trans-polyprenyl-1,4-benzoquinol <=> S-Adenosyl-L-homocysteine + 5-Methoxy-2-methyl-3-(all-trans-polyprenyl)benzene-1,4-diol (R09737, EC 2.1.1.201). Catalysed by 2-methoxy-6-polyprenyl-1,4-benzoquinol methylase: coq5 (120488918).
Step 7: 5-Methoxy-2-methyl-3-(all-trans-polyprenyl)benzene-1,4-diol => 2-Polyprenyl-3-methyl-6-methoxy-1,4-benzoquinone. Reaction R13456. No gene is listed for this step.
Step 8: 2-Polyprenyl-3-methyl-6-methoxy-1,4-benzoquinone => 2-Polyprenyl-3-methyl-5-hydroxy-6-methoxy-1,4-benzoquinone. 2-Polyprenyl-3-methyl-6-methoxy-1,4-benzoquinone + NADH + Oxygen <=> 2-Polyprenyl-3-methyl-5-hydroxy-6-methoxy-1,4-benzoquinone + NAD+ + H2O (R13408, EC 1.14.13.253). Catalysed by 3-demethoxyubiquinone 3-hydroxylase (NADH): 120489352, coq7 (120491296).
Step 9: 2-Polyprenyl-3-methyl-5-hydroxy-6-methoxy-1,4-benzoquinone => Ubiquinone. 2-Polyprenyl-3-methyl-5-hydroxy-6-methoxy-1,4-benzoquinone + S-Adenosyl-L-methionine <=> Ubiquinone + S-Adenosyl-L-homocysteine (R08781, EC 2.1.1.64). Catalysed by polyprenyldihydroxybenzoate methyltransferase / 3-demethylubiquinol 3-O-methyltransferase: coq3.

Heme biosynthesis, animals and fungi, glycine => heme (module M00868, complete in this genome)
Step 1: Glycine => 5-Aminolevulinate. Succinyl-CoA + Glycine <=> 5-Aminolevulinate + CoA + CO2 (R00830, EC 2.3.1.37). Catalysed by 5-aminolevulinate synthase: alas1 (120467741), alas2 (120485380).
Step 2: 5-Aminolevulinate => Porphobilinogen. Reaction R00036. No gene is listed for this step.
Step 3: Porphobilinogen => Hydroxymethylbilane. 4 Porphobilinogen + H2O <=> Hydroxymethylbilane + 4 Ammonia (R00084, EC 2.5.1.61). Catalysed by hydroxymethylbilane synthase: hmbsa (120469617), hmbsb (120478559).
Step 4: Hydroxymethylbilane => Uroporphyrinogen III. Hydroxymethylbilane <=> Uroporphyrinogen III + H2O (R03165, EC 4.2.1.75). Catalysed by uroporphyrinogen-III synthase: uros (120462596).
Step 5: Uroporphyrinogen III => Coproporphyrinogen III. Uroporphyrinogen III <=> Coproporphyrinogen III + 4 CO2 (R03197, EC 4.1.1.37). Catalysed by uroporphyrinogen decarboxylase: urod (120482174).
Step 6: Coproporphyrinogen III => Protoporphyrinogen IX. Coproporphyrinogen III + Oxygen <=> Protoporphyrinogen IX + 2 CO2 + 2 H2O (R03220, EC 1.3.3.3). Catalysed by coproporphyrinogen III oxidase: cpox (120482464).
Step 7: Protoporphyrinogen IX => Protoporphyrin. Protoporphyrinogen IX + 3 Oxygen <=> Protoporphyrin + 3 Hydrogen peroxide (R03222, EC 1.3.3.4). Catalysed by protoporphyrinogen/coproporphyrinogen III oxidase: ppox (120462197).
Step 8: Protoporphyrin => Heme. Protoporphyrin + Fe2+ <=> Heme + 2 H+ (R00310, EC 4.98.1.1). Catalysed by protoporphyrin/coproporphyrin ferrochelatase: fech (120464420).

Adenine ribonucleotide biosynthesis, IMP => ADP,ATP (module M00049, complete in this genome)
Step 1: IMP => N6-(1,2-Dicarboxyethyl)-AMP. GTP + IMP + L-Aspartate <=> GDP + Orthophosphate + N6-(1,2-Dicarboxyethyl)-AMP (R01135, EC 6.3.4.4). Catalysed by adenylosuccinate synthase: adss1 (120473224), adss2 (120479663), adss2l (120494587).
Step 2: N6-(1,2-Dicarboxyethyl)-AMP => AMP. N6-(1,2-Dicarboxyethyl)-AMP <=> Fumarate + AMP (R01083, EC 4.3.2.2). Catalysed by adenylosuccinate lyase: adsl (120489993).
Step 3: AMP => ADP. ATP + AMP <=> 2 ADP (R00127, EC 2.7.4.3). Catalysed by adenylate kinase: ak8 (120469425), ak5 (120471426), ak1 (120471899), ak7b (120478810), ak5l (120479860), ak2 (120485393), ak4 (120493135), ak7a (120493320); adenylate kinase: ak6 (120470037); adenylate/nucleoside-diphosphate kinase: ak9 (120494172). Alternatively: Nucleoside triphosphate + AMP <=> NDP + ADP (R00333, EC 2.7.4.10). Catalysed by nucleoside-triphosphate--adenylate kinase: ak3 (120482406).
Step 4: ADP => ATP. ATP + NDP <=> ADP + Nucleoside triphosphate (R00331, EC 2.7.4.6). Catalysed by nucleoside-diphosphate kinase: nme6 (120470569), nme2a (120471532), nme4 (120473120), 120484956, nme4 (120489536), nme3 (120489975), nme7 (120493128); adenylate/nucleoside-diphosphate kinase: ak9.

Pyrimidine ribonucleotide biosynthesis, UMP => UDP/UTP,CDP/CTP (module M00052, complete in this genome)
Step 1: UMP <=> UDP. ATP + UMP <=> ADP + UDP (R00158, EC 2.7.4.14). Catalysed by UMP-CMP kinase: cmpk1 (120482412); UMP-CMP kinase 2, mitochondrial: cmpk2 (120476709).
Step 2: UDP <=> UTP. ATP + UDP <=> ADP + UTP (R00156, EC 2.7.4.6). Catalysed by nucleoside-diphosphate kinase: nme6, nme2a, nme4, 120484956, nme3, nme7; adenylate/nucleoside-diphosphate kinase: ak9.
Step 3: UTP => CTP. ATP + UTP + Ammonia <=> ADP + Orthophosphate + CTP (R00571, EC 6.3.4.2). Catalysed by CTP synthase: ctps1a (120463616), ctps1b (120484689). Alternatively: ATP + UTP + L-Glutamine + H2O <=> ADP + Orthophosphate + CTP + L-Glutamate (R00573, EC 6.3.4.2). Catalysed by CTP synthase: ctps1a, ctps1b.
Step 4: CTP <=> CDP. ATP + CDP <=> ADP + CTP (R00570, EC 2.7.4.6). Catalysed by nucleoside-diphosphate kinase: nme6, nme2a, nme4, 120484956, nme3, nme7; adenylate/nucleoside-diphosphate kinase: ak9.

C1-unit interconversion, eukaryotes (module M00141, complete in this genome)
Step 1: Tetrahydrofolate => 5,10-Methylenetetrahydrofolate. 5,10-Methylenetetrahydrofolate + Glycine + H2O <=> Tetrahydrofolate + L-Serine (R00945, EC 2.1.2.1). Catalysed by glycine hydroxymethyltransferase: shmt2 (120464728), 120490231, 120490232.
Step 2: 5,10-Methylenetetrahydrofolate <=> 5,10-Methenyltetrahydrofolate. 5,10-Methylenetetrahydrofolate + NADP+ <=> 5,10-Methenyltetrahydrofolate + NADPH (R01220, EC 1.5.1.5). Catalysed by methylenetetrahydrofolate dehydrogenase (NADP+) / methenyltetrahydrofolate cyclohydrolase / formyltetrahydrofolate synthetase: mthfd1b (120462370), mthfd1a (120494079). Alternatively: 5,10-Methylenetetrahydrofolate + NAD+ <=> 5,10-Methenyltetrahydrofolate + NADH (R01218, EC 1.5.1.15). Catalysed by methylenetetrahydrofolate dehydrogenase(NAD+) / 5,10-methenyltetrahydrofolate cyclohydrolase: mthfd2 (120472104), mthfd2l (120485220).
Step 3: 5,10-Methenyltetrahydrofolate <=> 10-Formyltetrahydrofolate. 5,10-Methenyltetrahydrofolate + H2O <=> 10-Formyltetrahydrofolate + H+ (R01655, EC 3.5.4.9). Catalysed by methylenetetrahydrofolate dehydrogenase (NADP+) / methenyltetrahydrofolate cyclohydrolase / formyltetrahydrofolate synthetase: mthfd1b, mthfd1a; methylenetetrahydrofolate dehydrogenase(NAD+) / 5,10-methenyltetrahydrofolate cyclohydrolase: mthfd2, mthfd2l.
Step 4: 10-Formyltetrahydrofolate => Tetrahydrofolate. Tetrahydrofolate + Formate + ATP <=> ADP + Orthophosphate + 10-Formyltetrahydrofolate (R00943, EC 6.3.4.3). Catalysed by methylenetetrahydrofolate dehydrogenase (NADP+) / methenyltetrahydrofolate cyclohydrolase / formyltetrahydrofolate synthetase: mthfd1b, mthfd1a; monofunctional C1-tetrahydrofolate synthase, mitochondrial: mthfd1l (120494164).

Coenzyme A biosynthesis, pantothenate => CoA (module M00120, complete in this genome)
Step 1: Pantothenate => D-4'-Phosphopantothenate. ATP + Pantothenate <=> ADP + D-4'-Phosphopantothenate (R03018, EC 2.7.1.33). Catalysed by type II pantothenate kinase: pank1a (120468461), pank2 (120479875), pank1b (120488770).
Step 2: D-4'-Phosphopantothenate => (R)-4'-Phosphopantothenoyl-L-cysteine. ATP + D-4'-Phosphopantothenate + L-Cysteine <=> AMP + Diphosphate + (R)-4'-Phosphopantothenoyl-L-cysteine (R04230, EC 6.3.2.51). Catalysed by phosphopantothenate---cysteine ligase (ATP): ppcs (120480647).
Step 3: (R)-4'-Phosphopantothenoyl-L-cysteine => Pantetheine 4'-phosphate. (R)-4'-Phosphopantothenoyl-L-cysteine <=> Pantetheine 4'-phosphate + CO2 (R03269, EC 4.1.1.36). Catalysed by phosphopantothenoylcysteine decarboxylase: ppcdc (120494217).
Step 4: Pantetheine 4'-phosphate => Dephospho-CoA. ATP + Pantetheine 4'-phosphate <=> Diphosphate + Dephospho-CoA (R03035, EC 2.7.7.3). Catalysed by phosphopantetheine adenylyltransferase / dephospho-CoA kinase: coasy (120488049).
Step 5: Dephospho-CoA => CoA. ATP + Dephospho-CoA <=> ADP + CoA (R00130, EC 2.7.1.24). Catalysed by dephospho-CoA kinase: dcakd (120488438); phosphopantetheine adenylyltransferase / dephospho-CoA kinase: coasy.

Molybdenum cofactor biosynthesis, GTP => molybdenum cofactor (module M00880, complete in this genome)
Step 1: GTP => (8S)-3',8-Cyclo-7,8-dihydroguanosine 5'-triphosphate. GTP + S-Adenosyl-L-methionine + Reduced acceptor <=> (8S)-3',8-Cyclo-7,8-dihydroguanosine 5'-triphosphate + 5'-Deoxyadenosine + L-Methionine + Acceptor (R09394, EC 4.1.99.22). Catalysed by GTP 3',8-cyclase / cyclic pyranopterin monophosphate synthase: mocs1 (120464114).
Step 2: (8S)-3',8-Cyclo-7,8-dihydroguanosine 5'-triphosphate => Precursor Z. (8S)-3',8-Cyclo-7,8-dihydroguanosine 5'-triphosphate + H2O <=> Precursor Z + Diphosphate (R11372, EC 4.6.1.17). Catalysed by GTP 3',8-cyclase / cyclic pyranopterin monophosphate synthase: mocs1.
Step 3: Precursor Z => Molybdopterin. Precursor Z + 2 Thiocarboxy-[sulfur-carrier protein] <=> Molybdopterin + 2 Sulfur-carrier protein (R09395, EC 2.8.1.12). Catalysed by molybdopterin synthase catalytic subunit: 120481728.
Step 4: Molybdopterin => Adenylated molybdopterin. ATP + Molybdopterin <=> Diphosphate + Adenylated molybdopterin (R09726, EC 2.7.7.75). Catalysed by gephyrin: 120492060, gphnb (120492106), gphna (120493252).
Step 5: Adenylated molybdopterin => Molybdoenzyme molybdenum cofactor. Adenylated molybdopterin + Molybdate <=> Molybdoenzyme molybdenum cofactor + AMP + H2O (R09735, EC 2.10.1.1). Catalysed by gephyrin: 120492060, gphnb, gphna.

Lipoic acid biosynthesis, animals and bacteria, octanoyl-ACP => dihydrolipoyl-H => dihydrolipoyl-E2 (module M00883, complete in this genome)
Step 1: Octanoyl-[acp] => [Glycine cleavage system H]-N6-octanoyl-L-lysine. Octanoyl-[acp] + Glycine cleavage system H <=> [Glycine cleavage system H]-N6-octanoyl-L-lysine + Acyl-carrier protein (R12428, EC 2.3.1.181). Catalysed by lipoyl(octanoyl) transferase 2: lipt2 (120470611).
Step 2: [Glycine cleavage system H]-N6-octanoyl-L-lysine => Dihydrolipoylprotein. [Glycine cleavage system H]-N6-octanoyl-L-lysine + [Fe-S] cluster scaffold protein carrying a [4Fe-4S]2+ cluster + 2 S-Adenosyl-L-methionine + 2 Reduced [2Fe-2S] ferredoxin + 8 H+ <=> Dihydrolipoylprotein + [Fe-S] cluster scaffold protein + 2 Hydrogen sulfide + 4 Fe2+ + 2 L-Methionine + 2 5'-Deoxyadenosine + 2 Oxidized [2Fe-2S] ferredoxin (R12424, EC 2.8.1.8). Catalysed by lipoyl synthase: lias (120494295).
Step 3: Dihydrolipoylprotein => Enzyme N6-(dihydrolipoyl)lysine. Dihydrolipoylprotein + Lipoyl-carrier protein E2 <=> Glycine cleavage system H + Enzyme N6-(dihydrolipoyl)lysine (R12432, EC 2.3.1.204). Catalysed by lipoyltransferase 1: lipt1 (120490180).

Glutathione biosynthesis, glutamate => glutathione (module M00118, complete in this genome)
Step 1: L-Glutamate => gamma-L-Glutamyl-L-cysteine. ATP + L-Glutamate + L-Cysteine <=> ADP + Orthophosphate + gamma-L-Glutamyl-L-cysteine (R00894, EC 6.3.2.2). Catalysed by glutamate---cysteine ligase catalytic subunit: gclc (120492398); glutamate---cysteine ligase regulatory subunit: gclm (120481210).
Step 2: gamma-L-Glutamyl-L-cysteine => Glutathione. ATP + gamma-L-Glutamyl-L-cysteine + Glycine <=> ADP + Orthophosphate + Glutathione (R00497, EC 6.3.2.3). Catalysed by glutathione synthase: gss (120488230).

Ascorbate biosynthesis, animals, glucose-1P => ascorbate (module M00129, partly present)
Step 1: D-Glucose 1-phosphate => UDP-glucose. UTP + D-Glucose 1-phosphate <=> Diphosphate + UDP-glucose (R00289, EC 2.7.7.9). Catalysed by UTP--glucose-1-phosphate uridylyltransferase: ugp2b (120464190), ugp2a (120489775).
Step 2: UDP-glucose => UDP-glucuronate. UDP-glucose + H2O + 2 NAD+ <=> UDP-glucuronate + 2 NADH + 2 H+ (R00286, EC 1.1.1.22). Catalysed by UDPglucose 6-dehydrogenase: ugdh (120494286).
Step 3: UDP-glucuronate => beta-D-Glucuronoside. UDP-glucuronate + ROH <=> UDP + beta-D-Glucuronoside (R01383, EC 2.4.1.17). Catalysed by glucuronosyltransferase: 120462993, 120462994, 120466886, 120467027, 120467028, ugt5a1 (120469192), ugt5a5 (120469193), ugt5a2 (120469194), 120469683, ugt5g1 (120470231), 120472094, 120473876, 120473877, ugt5e1 (120473987), ugt5d1 (120476486), ugt1b1 (120480385), 120480387, 120480388, ugt5g2 (120481845), 120487361, ugt5f1 (120487573), 120488192.
Step 4: beta-D-Glucuronoside => D-Glucuronate. H2O + beta-D-Glucuronoside <=> D-Glucuronate + Alcohol (R01478, EC 3.2.1.31). Catalysed by beta-glucuronidase: gusb (120471679).
Step 5: D-Glucuronate => L-Gulonate. L-Gulonate + NADP+ <=> D-Glucuronate + NADPH + H+ (R01481, EC 1.1.1.2). Catalysed by alcohol dehydrogenase (NADP+): akr1a1b (120460100).
Step 6: L-Gulonate => L-Gulono-1,4-lactone. L-Gulono-1,4-lactone + H2O <=> L-Gulonate (R02933, EC 3.1.1.17). Catalysed by gluconolactonase: rgn (120491621).
Step 7: L-Gulono-1,4-lactone => Ascorbate. Reaction R03184 then R00647 or R10053. No gene is listed for this step.

De novo pyrimidine biosynthesis, glutamine (+ PRPP) => UMP (module M00051, partly present)
Step 1: L-Glutamine => Carbamoyl phosphate. 2 ATP + L-Glutamine + HCO3- + H2O <=> 2 ADP + Orthophosphate + L-Glutamate + Carbamoyl phosphate (R00575, EC 6.3.5.5). Catalysed by carbamoyl-phosphate synthase / aspartate carbamoyltransferase / dihydroorotase: cad (120493808).
Step 2: Carbamoyl phosphate => N-Carbamoyl-L-aspartate. Carbamoyl phosphate + L-Aspartate <=> Orthophosphate + N-Carbamoyl-L-aspartate (R01397, EC 2.1.3.2). Catalysed by carbamoyl-phosphate synthase / aspartate carbamoyltransferase / dihydroorotase: cad.
Step 3: N-Carbamoyl-L-aspartate => (S)-Dihydroorotate. (S)-Dihydroorotate + H2O <=> N-Carbamoyl-L-aspartate (R01993, EC 3.5.2.3). Catalysed by carbamoyl-phosphate synthase / aspartate carbamoyltransferase / dihydroorotase: cad.
Step 4: (S)-Dihydroorotate => Orotate. (S)-Dihydroorotate + Quinone <=> Orotate + Hydroquinone (R01868, EC 1.3.5.2). Catalysed by dihydroorotate dehydrogenase: dhodh (120481429).
Step 5: Orotate + 5-Phospho-alpha-D-ribose 1-diphosphate => Orotidine 5'-phosphate. Orotidine 5'-phosphate + Diphosphate <=> Orotate + 5-Phospho-alpha-D-ribose 1-diphosphate (R01870, EC 2.4.2.10). Catalysed by uridine monophosphate synthetase: umps (120467173).
Step 6: Orotidine 5'-phosphate => UMP. Orotidine 5'-phosphate <=> UMP + CO2 (R00965, EC 4.1.1.23). Catalysed by uridine monophosphate synthetase: umps.

NAD biosynthesis, tryptophan => quinolinate => NAD (module M00912, partly present)
Step 1: L-Tryptophan => L-Formylkynurenine. L-Tryptophan + Oxygen <=> L-Formylkynurenine (R00678, EC 1.13.11.11, 1.13.11.52). Catalysed by tryptophan 2,3-dioxygenase: 120474314, tdo2b (120480232); indoleamine 2,3-dioxygenase: ido1 (120481312).
Step 2: L-Formylkynurenine => L-Kynurenine. L-Formylkynurenine + H2O <=> Formate + L-Kynurenine (R01959, EC 3.5.1.9). Catalysed by arylformamidase: afmid (120491974).
Step 3: L-Kynurenine => 3-Hydroxy-L-kynurenine. L-Kynurenine + Oxygen + NADPH + H+ <=> 3-Hydroxy-L-kynurenine + NADP+ + H2O (R01960, EC 1.14.13.9). Catalysed by kynurenine 3-monooxygenase: kmo (120479379).
Step 4: 3-Hydroxy-L-kynurenine => 3-Hydroxyanthranilate. Reaction R02668. No gene is listed for this step.
Step 5: 3-Hydroxyanthranilate => 2-Amino-3-carboxymuconate semialdehyde. 3-Hydroxyanthranilate + Oxygen <=> 2-Amino-3-carboxymuconate semialdehyde (R02665, EC 1.13.11.6). Catalysed by 3-hydroxyanthranilate 3,4-dioxygenase: haao (120463981).
Step 6: 2-Amino-3-carboxymuconate semialdehyde => Quinolinate. Quinolinate + H2O <=> 2-Amino-3-carboxymuconate semialdehyde (R04293). Non-enzymatic.
Step 7: Quinolinate => Nicotinate D-ribonucleotide. Reaction R03348. No gene is listed for this step.
Step 8: Nicotinate D-ribonucleotide => Deamino-NAD+. ATP + Nicotinate D-ribonucleotide <=> Diphosphate + Deamino-NAD+ (R03005, EC 2.7.7.1, 2.7.7.18). Catalysed by nicotinamide mononucleotide adenylyltransferase: nmnat1 (120463717), nmnat2 (120464950), nmnat3 (120465121).
Step 9: Deamino-NAD+ => NAD+. ATP + Deamino-NAD+ + L-Glutamine + H2O <=> AMP + Diphosphate + NAD+ + L-Glutamate (R00257, EC 6.3.5.1). Catalysed by NAD+ synthase (glutamine-hydrolysing): nadsyn1 (120492720).

Heme biosynthesis, bacteria, glutamyl-tRNA => coproporphyrin III => heme (module M00926, partly present)
Step 1: L-Glutamyl-tRNA(Glu) => (S)-4-Amino-5-oxopentanoate. Reaction R04109. No gene is listed for this step.
Step 2: (S)-4-Amino-5-oxopentanoate => 5-Aminolevulinate. Reaction R02272. No gene is listed for this step.
Step 3: 5-Aminolevulinate => Porphobilinogen. Reaction R00036. No gene is listed for this step.
Step 4: Porphobilinogen => Hydroxymethylbilane. Reaction R00084 (hmbsa, hmbsb), as in step 3 of module M00868.
Step 5: Hydroxymethylbilane => Uroporphyrinogen III. Reaction R03165 (uros), as in step 4 of module M00868.
Step 6: Uroporphyrinogen III => Coproporphyrinogen III. Reaction R03197 (urod), as in step 5 of module M00868.
Step 7: Coproporphyrinogen III => Coproporphyrin III. Coproporphyrinogen III + 3 Oxygen <=> Coproporphyrin III + 3 Hydrogen peroxide (R04178, EC 1.3.3.15). Catalysed by protoporphyrinogen/coproporphyrinogen III oxidase: ppox.
Step 8: Coproporphyrin III => Fe-coproporphyrin III. Fe-coproporphyrin III + 2 H+ <=> Coproporphyrin III + Fe2+ (R11329, EC 4.99.1.9). Catalysed by protoporphyrin/coproporphyrin ferrochelatase: fech.
Step 9: Fe-coproporphyrin III => Heme. Reaction R11522. No gene is listed for this step.

NAD biosynthesis, aspartate => quinolinate => NAD (module M00115, partly present)
Step 1: L-Aspartate => Iminoaspartate. L-Aspartate + NAD+ <=> Iminoaspartate + NADH + H+ (R07410, EC 1.4.1.21). Catalysed by aspartate dehydrogenase: aspdh (120489114). Alternatively: L-Aspartate + NADP+ <=> Iminoaspartate + NADPH + H+ (R07407, EC 1.4.1.21). Catalysed by aspartate dehydrogenase: aspdh.
Step 2: Iminoaspartate => Quinolinate. Reaction R04292. No gene is listed for this step.
Step 3: Quinolinate => Nicotinate D-ribonucleotide. Reaction R03348. No gene is listed for this step.
Step 4: Nicotinate D-ribonucleotide => Deamino-NAD+. Reaction R03005 (nmnat1, nmnat2, nmnat3), as in step 8 of module M00912.
Step 5: Deamino-NAD+ => NAD+. Reaction R00257 (nadsyn1), as in step 9 of module M00912.

Lipoic acid biosynthesis, plants and bacteria, octanoyl-ACP => dihydrolipoyl-E2/H (module M00881, partly present)
Step 1: Octanoyl-[acp] => [Lipoyl-carrier protein E2]-N6-octanoyl-L-lysine. Octanoyl-[acp] + Lipoyl-carrier protein E2 <=> [Lipoyl-carrier protein E2]-N6-octanoyl-L-lysine + Acyl-carrier protein (R12427, EC 2.3.1.181). Catalysed by lipoyltransferase 1: lipt1.
Step 2: [Lipoyl-carrier protein E2]-N6-octanoyl-L-lysine => Enzyme N6-(dihydrolipoyl)lysine. [Lipoyl-carrier protein E2]-N6-octanoyl-L-lysine + [Fe-S] cluster scaffold protein carrying a [4Fe-4S]2+ cluster + 2 S-Adenosyl-L-methionine + 2 Reduced [2Fe-2S] ferredoxin + 8 H+ <=> Enzyme N6-(dihydrolipoyl)lysine + [Fe-S] cluster scaffold protein + 2 Hydrogen sulfide + 4 Fe2+ + 2 L-Methionine + 2 5'-Deoxyadenosine + 2 Oxidized [2Fe-2S] ferredoxin (R12423, EC 2.8.1.8). Catalysed by lipoyl synthase: lias.
Step 3: From the substrate of step 1: Octanoyl-[acp] => [Glycine cleavage system H]-N6-octanoyl-L-lysine. Reaction R12428 (lipt2), as in step 1 of module M00883.
Step 4: [Glycine cleavage system H]-N6-octanoyl-L-lysine => Dihydrolipoylprotein. Reaction R12424 (lias), as in step 2 of module M00883.

Further reactions
L-Glutamate => L-Glutamyl-tRNA(Glu). tRNA(Glu) + L-Glutamate + ATP <=> L-Glutamyl-tRNA(Glu) + Diphosphate + AMP (R05578, EC 6.1.1.17). Catalysed by glutamyl-tRNA synthetase: ears2 (120486183); bifunctional glutamyl/prolyl-tRNA synthetase: eprs1 (120476107).
Malonyl-[acp] methyl ester => 3-Ketoglutaryl-[acp] methyl ester. Malonyl-[acp] methyl ester + Malonyl-[acyl-carrier protein] <=> 3-Ketoglutaryl-[acp] methyl ester + CO2 + Acyl-carrier protein (R10115, EC 2.3.1.179). Catalysed by 3-oxoacyl-[acyl-carrier-protein] synthase II: oxsm (120483418).
Glutaryl-[acp] methyl ester => 3-Ketopimeloyl-[acp] methyl ester. Glutaryl-[acp] methyl ester + Malonyl-[acyl-carrier protein] <=> 3-Ketopimeloyl-[acp] methyl ester + CO2 + Acyl-carrier protein (R10119, EC 2.3.1.179). Catalysed by 3-oxoacyl-[acyl-carrier-protein] synthase II: oxsm.
FMN => FAD. ATP + FMN <=> Diphosphate + FAD (R00161, EC 2.7.7.2). Catalysed by FAD synthetase: flad1 (120484570).
5-Methoxy-2-methyl-3-(all-trans-polyprenyl)benzene-1,4-diol => 3-Demethylubiquinol. 5-Methoxy-2-methyl-3-(all-trans-polyprenyl)benzene-1,4-diol + Reduced acceptor + Oxygen <=> 3-Demethylubiquinol + Acceptor + H2O (R12067, EC 1.14.99.60). Catalysed by 3-demethoxyubiquinol 3-hydroxylase: 120489352, coq7.
Cob(II)yrinate a,c diamide => Adenosyl cobyrinate a,c diamide. 2 ATP + 2 Cob(II)yrinate a,c diamide + [Reduced NADPH---hemoprotein reductase] <=> 2 Triphosphate + 2 Adenosyl cobyrinate a,c diamide + [Oxidized NADPH---hemoprotein reductase] (R12184, EC 2.5.1.17). Catalysed by cob(I)alamin adenosyltransferase: mmab (120470329).
D-Fructose 6-phosphate => D-Mannose 6-phosphate. D-Mannose 6-phosphate <=> D-Fructose 6-phosphate (R00772, EC 5.3.1.8). Catalysed by mannose-6-phosphate isomerase: mpi (120472210).
D-Mannose 6-phosphate <=> D-Mannose 1-phosphate (R01818, EC 5.4.2.8). Catalysed by phosphomannomutase: pmm2 (120463166), pmm1 (120490199).
D-Mannose 1-phosphate => GDP-mannose. GTP + D-Mannose 1-phosphate <=> Diphosphate + GDP-mannose (R00885, EC 2.7.7.13). Catalysed by mannose-1-phosphate guanylyltransferase: gmppaa (120467036), gmppb (120468719), gmppab (120491331).
Dihydropteroate => Dihydrofolate. ATP + Dihydropteroate + L-Glutamate <=> ADP + Orthophosphate + Dihydrofolate (R02237, EC 6.3.2.17). Catalysed by folylpolyglutamate synthase: fpgs (120470135).
Dihydrofolate <=> Tetrahydrofolate. Tetrahydrofolate + NAD+ <=> Dihydrofolate + NADH + H+ (R00936, EC 1.5.1.3). Catalysed by dihydrofolate reductase: zgc:153031 (120461970), dhfr (120479015).
Dihydrofolate <=> Tetrahydrofolate. Tetrahydrofolate + NADP+ <=> Dihydrofolate + NADPH + H+ (R00939, EC 1.5.1.3). Catalysed by dihydrofolate reductase: zgc:153031, dhfr.
2-Oxo-3-hydroxy-4-phosphobutanoate <=> O-Phospho-4-hydroxy-L-threonine. O-Phospho-4-hydroxy-L-threonine + 2-Oxoglutarate <=> 2-Oxo-3-hydroxy-4-phosphobutanoate + L-Glutamate (R05085, EC 2.6.1.52). Catalysed by phosphoserine aminotransferase: psat1 (120472101).
Pyridoxine phosphate => Pyridoxal phosphate. Pyridoxine phosphate + Oxygen <=> Hydrogen peroxide + Pyridoxal phosphate (R00278, EC 1.4.3.5). Catalysed by pyridoxamine 5'-phosphate oxidase: pnpo (120474561).
Thiamin monophosphate => Thiamine. Thiamin monophosphate + H2O <=> Thiamine + Orthophosphate (R02135, EC 3.1.3.1). Catalysed by alkaline phosphatase: alpi.2 (120461415), alpi.1 (120461419), alp3 (120470701), alpl (120480506).
Thiamine => Thiamin diphosphate. ATP + Thiamine <=> AMP + Thiamin diphosphate (R00619, EC 2.7.6.2). Catalysed by thiamine pyrophosphokinase: tpk1 (120475957).
L-Valine <=> 3-Methyl-2-oxobutanoic acid. L-Valine + 2-Oxoglutarate <=> 3-Methyl-2-oxobutanoic acid + L-Glutamate (R01214, EC 2.6.1.42). Catalysed by branched-chain amino acid aminotransferase: bcat1 (120477042), bcat2 (120489797).
3-Aminopropanal => beta-Alanine. 3-Aminopropanal + NAD+ + H2O <=> beta-Alanine + NADH + H+ (R00904, EC 1.2.1.3). Catalysed by aldehyde dehydrogenase (NAD+): aldh2.2 (120472096), aldh3a1 (120478684), aldh3a2a (120478685), aldh3a2b (120482441), aldh16a1 (120489575).
7,8-Dihydroneopterin 3'-triphosphate => 7,8-Dihydroneopterin. 7,8-Dihydroneopterin 3'-triphosphate + 3 H2O <=> 7,8-Dihydroneopterin + 3 Orthophosphate (R04620, EC 3.1.3.1). Catalysed by alkaline phosphatase: alpi.2, alpi.1, alp3, alpl.
Phylloquinol => Vitamin K1 epoxide. Gla protein + Vitamin K1 epoxide + H2O <=> Gla protein precursor + Phylloquinol + CO2 + Oxygen (R05144, EC 4.1.1.90). Catalysed by vitamin K-dependent gamma-carboxylase: ggcx (120481998).
Vitamin K1 epoxide => Phylloquinone. Phylloquinone + Oxidized dithiothreitol + H2O <=> Vitamin K1 epoxide + Dithiothreitol (R03511, EC 1.17.4.4). Catalysed by vitamin-K-epoxide reductase (warfarin-sensitive): vkorc1 (120468976), vkorc1l1 (120471681).
Heme => Heme O. Heme + H2O + trans,trans-Farnesyl diphosphate <=> Heme O + Diphosphate (R07411, EC 2.5.1.141). Catalysed by heme o synthase: cox10 (120474728).
Heme O => Heme A. Heme O + H2O + 2 Acceptor <=> Heme A + 2 Reduced acceptor (R07412, EC 1.17.99.9). Catalysed by heme a synthase: cox15 (120492392).
GTP => 7,8-Dihydroneopterin 3'-triphosphate. GTP + H2O <=> 7,8-Dihydroneopterin 3'-triphosphate + Formate (R00424, EC 3.5.4.16). Catalysed by GTP cyclohydrolase IA: gch2 (120471570), gch1 (120479794), 120479804.
7,8-Dihydroneopterin 3'-triphosphate => 6-Pyruvoyltetrahydropterin. 7,8-Dihydroneopterin 3'-triphosphate <=> 6-Pyruvoyltetrahydropterin + Triphosphate (R04286, EC 4.2.3.12). Catalysed by 6-pyruvoyltetrahydropterin/6-carboxytetrahydropterin synthase: pts (120464411).
6-Pyruvoyltetrahydropterin => Tetrahydrobiopterin. Tetrahydrobiopterin + 2 NADP+ <=> 6-Pyruvoyltetrahydropterin + 2 NADPH + 2 H+ (R08208, EC 1.1.1.153). Catalysed by sepiapterin reductase: sprb (120464079), spra (120471739).
Menaquinol => 2,3-Epoxymenaquinone. 2,3-Epoxymenaquinone + Gla protein + H2O <=> Menaquinol + Gla protein precursor + CO2 + Oxygen (R09991, EC 4.1.1.90). Catalysed by vitamin K-dependent gamma-carboxylase: ggcx.
2,3-Epoxymenaquinone => Menaquinone. 2,3-Epoxymenaquinone + Dithiothreitol <=> Menaquinone + Oxidized dithiothreitol + H2O (R09992, EC 1.17.4.4). Catalysed by vitamin-K-epoxide reductase (warfarin-sensitive): vkorc1, vkorc1l1.
NAD+ => NADP+. ATP + NAD+ <=> ADP + NADP+ (R00104, EC 2.7.1.23). Catalysed by NAD+ kinase: nadkb (120464952), nadka (120481242), nadk2 (120494627).
Dihydrofolate <=> Folate. Dihydrofolate + NAD+ <=> Folate + NADH + H+ (R02235, EC 1.5.1.3). Catalysed by dihydrofolate reductase: zgc:153031, dhfr.
Folate => Tetrahydrofolate. Tetrahydrofolate + 2 NAD+ <=> Folate + 2 NADH + 2 H+ (R00937, EC 1.5.1.3). Catalysed by dihydrofolate reductase: zgc:153031, dhfr.
Tetrahydrofolate <=> THF-L-glutamate. ATP + Tetrahydrofolate + L-Glutamate <=> ADP + Orthophosphate + THF-L-glutamate (R00942, EC 6.3.2.17). Catalysed by folylpolyglutamate synthase: fpgs.
Folate => Tetrahydrofolate. Tetrahydrofolate + 2 NADP+ <=> Folate + 2 NADPH + 2 H+ (R00940, EC 1.5.1.3). Catalysed by dihydrofolate reductase: zgc:153031, dhfr.
Dihydrofolate <=> Folate. Dihydrofolate + NADP+ <=> Folate + NADPH + H+ (R02236, EC 1.5.1.3). Catalysed by dihydrofolate reductase: zgc:153031, dhfr.
Enzyme N6-(dihydrolipoyl)lysine <=> Enzyme N6-(lipoyl)lysine. Enzyme N6-(dihydrolipoyl)lysine + NAD+ <=> Enzyme N6-(lipoyl)lysine + NADH + H+ (R07618, EC 1.8.1.4). Catalysed by dihydrolipoyl dehydrogenase: dld (120460372).
beta-Carotene => Retinal. beta-Carotene + Oxygen <=> 2 Retinal (R00032, EC 1.13.11.63). Catalysed by beta-carotene 15,15'-dioxygenase: bco1 (120492593), bco1l (120492750).
Pyridoxal <=> Pyridoxal phosphate. Pyridoxal phosphate + H2O <=> Pyridoxal + Orthophosphate (R00173, EC 3.1.3.74). Catalysed by pyridoxal phosphatase: pdxp (120482768), 120482769; pyridoxal phosphate phosphatase PHOSPHO2: phospho2 (120460839).
Pyridoxal <=> Pyridoxal phosphate. ATP + Pyridoxal <=> ADP + Pyridoxal phosphate (R00174, EC 2.7.1.35). Catalysed by pyridoxine kinase: pdxka (120487092), pdxkb (120490643).
L-Methionine => S-Adenosyl-L-methionine. Orthophosphate + Diphosphate + S-Adenosyl-L-methionine <=> ATP + L-Methionine + H2O (R00177, EC 2.5.1.6). Catalysed by S-adenosylmethionine synthetase: mat1a (120461998), mat2ab (120472215), mat2aa (120481701), mat2al (120482936), mat2b (120494589).
Nicotinate => Nicotinate D-ribonucleotide. Nicotinate D-ribonucleotide + Diphosphate + ADP + Orthophosphate <=> Nicotinate + 5-Phospho-alpha-D-ribose 1-diphosphate + ATP + H2O + H+ (R01724, EC 6.3.4.21). Catalysed by nicotinate phosphoribosyltransferase: naprt (120492137).
Cob(I)alamin => Cobamide coenzyme. ATP + Cob(I)alamin <=> Triphosphate + Cobamide coenzyme (R01492, EC 2.5.1.17). Catalysed by cob(I)alamin adenosyltransferase: mmab.
Pyridoxine <=> Pyridoxine phosphate. ATP + Pyridoxine <=> ADP + Pyridoxine phosphate (R01909, EC 2.7.1.35). Catalysed by pyridoxine kinase: pdxka, pdxkb.
Pyridoxine <=> Pyridoxine phosphate. Pyridoxine + Orthophosphate <=> Pyridoxine phosphate + H2O (R01911, EC 3.1.3.74). Catalysed by pyridoxal phosphatase: pdxp, 120482769; pyridoxal phosphate phosphatase PHOSPHO2: phospho2.
Retinol <=> Retinal. Retinol + NAD+ <=> Retinal + NADH + H+ (R02124, EC 1.1.1.105). Catalysed by all-trans-retinol dehydrogenase (NAD+): sdr16c5b (120480132), sdr16c5a (120482754), si:dkey-221h15.4 (120493886).
3-(4-Hydroxyphenyl)pyruvate => Homogentisate. 3-(4-Hydroxyphenyl)pyruvate + Oxygen <=> Homogentisate + CO2 (R02521, EC 1.13.11.27). Catalysed by 4-hydroxyphenylpyruvate dioxygenase: hpda (120471669), hpdb (120485484).
L-Cysteine => [Enzyme]-S-sulfanylcysteine. [Enzyme]-cysteine + L-Cysteine <=> [Enzyme]-S-sulfanylcysteine + L-Alanine (R07460, EC 2.8.1.7). Catalysed by cysteine desulfurase: nfs1 (120495174).
Retinol <=> Retinal. Retinol + NADP+ <=> Retinal + NADPH + H+ (R08379, EC 1.1.1.300). Catalysed by short-chain dehydrogenase/reductase 3: dhrs3a (120462751), dhrs3b (120480236); retinol dehydrogenase 12: crdhl (120462864), si:dkey-73n8.3 (120475955), zgc:112332 (120475956), rdh12 (120479317), si:dkey-94e7.2 (120483135), crdh (120485282), rdh12l (120488157), si:ch211-107o10.3 (120491302).
7,8-Dihydrobiopterin => Tetrahydrobiopterin. Tetrahydrobiopterin + NADP+ <=> 7,8-Dihydrobiopterin + NADPH + H+ (R11765, EC 1.5.1.3). Catalysed by dihydrofolate reductase: zgc:153031, dhfr.
THF-polyglutamate <=> THF-polyglutamate. ATP + THF-polyglutamate(n) + L-Glutamate <=> ADP + Orthophosphate + THF-polyglutamate(n+1) (R04241, EC 6.3.2.17). Catalysed by folylpolyglutamate synthase: fpgs.
THF-polyglutamate => Tetrahydrofolate. THF-polyglutamate + (n-1) H2O <=> Tetrahydrofolate + (n-1) L-Glutamate (R04242, EC 3.4.19.9). Catalysed by gamma-glutamyl hydrolase: ggh (120480168), gghl (120481097), 120486849.

Modules complete in this genome
Ubiquinone biosynthesis, eukaryotes, 4-hydroxybenzoate + polyprenyl-PP => ubiquinone (M00128)
Adenine ribonucleotide biosynthesis, IMP => ADP,ATP (M00049)
Pyrimidine ribonucleotide biosynthesis, UMP => UDP/UTP,CDP/CTP (M00052)
C1-unit interconversion, eukaryotes (M00141)
Glutathione biosynthesis, glutamate => glutathione (M00118)
Coenzyme A biosynthesis, pantothenate => CoA (M00120)
Heme biosynthesis, animals and fungi, glycine => heme (M00868)
Tetrahydrobiopterin biosynthesis, GTP => BH4 (M00842)
Lipoic acid biosynthesis, eukaryotes, octanoyl-ACP => dihydrolipoyl-H (M00882)
Lipoic acid biosynthesis, animals and bacteria, octanoyl-ACP => dihydrolipoyl-H => dihydrolipoyl-E2 (M00883)
Molybdenum cofactor biosynthesis, GTP => molybdenum cofactor (M00880)
